Eicosanoid metabolism in Homo sapiens
Subsystem of Generic genome-scale metabolic model of Homo sapiens (QuantitativeBiology/ai-hackathon-humangem), a genome-scale metabolic model of Homo sapiens. It holds 59 reactions and 41 genes.

1. Cytochrome P450 Leukotriene B4 (MAR01575)
   20-OH-LTB4 + NADPH + 1.5 O2 -> 20-COOH-LTB4 + 2 H2O + NADP+  (endoplasmic reticulum)
   Evidence: PMID 11160764, 2172735, 3001504
   MetaNetX MNXR102299

2. Phosphatidate Phosphatase (MAR03010), EC 3.1.3.4
   1-lyso-2-arachidonoyl-phosphatidate + H2O <-> 2-arachidonoylglycerol + Pi  (Golgi apparatus)
   Genes: PLPP3
   Evidence: PMID 11641243
   MetaNetX MNXR103600

3. Phosphatidate Phosphatase (MAR03012), EC 3.1.3.4
   1-lyso-2-arachidonoyl-phosphatidate + H2O <-> 2-arachidonoylglycerol + Pi  (endoplasmic reticulum)
   Genes: PLPP3
   Evidence: PMID 11641243
   MetaNetX MNXR103600

4. Prostaglandin-Endoperoxide Synthase (MAR03006), EC 1.14.99.1
   2-arachidonoylglycerol + O2 -> 12-hydroperoxyeicosatetraenoate-glyceryl-ester  (endoplasmic reticulum)
   Genes: PTGS2 or PTGS1
   Evidence: PMID 12244105
   MetaNetX MNXR103599

5. prostaglandin E2 to prostaglandin A2 conversion (MAR03016)
   prostaglandin E2 <-> H2O + prostaglandin A2  (mitochondria)
   Evidence: PMID 10200320, 234423
   Rhea 50539, 50536; KEGG R02583; MetaNetX MNXR103605

6. Glutathione Transferase (MAR03963), EC 2.5.1.18
   GSH + prostaglandin A2 <-> S-(PGA2)-glutathione  (mitochondria)
   Genes: MGST1 or GSTZ1 or GSTK1
   Evidence: PMID 9755286
   MetaNetX MNXR103959

7. long-chain-fatty-acid-CoA ligase (MAR03801), EC 6.2.1.3
   6,7-dihydro-5-oxo-12-epi-LTB4 + ATP + CoA -> 5-oxo-12(R)-hydroxy-eicosa-(8E,10E,14Z)-trienoyl-CoA + AMP + PPi  (mitochondria)
   Genes: ACSL4 or ACSL3 or ACSL1 or ACSL6 or ACSL5
   Evidence: PMID 9784915
   MetaNetX MNXR191193

8. long-chain-fatty-acid-CoA ligase (MAR03803), EC 6.2.1.3
   6,7-dihydro-5-oxo-12-epi-LTB4 + ATP + CoA -> 5-oxo-12(R)-hydroxy-eicosa-(8E,10E,14Z)-trienoyl-CoA + AMP + PPi  (endoplasmic reticulum)
   Genes: ACSL4 or ACSL3 or SLC27A2 or ACSL1 or ACSL6 or ACSL5
   Evidence: PMID 9784915
   MetaNetX MNXR191193

9. long-chain-fatty-acid-CoA ligase (MAR03805), EC 6.2.1.3
   6,7-dihydro-5-oxo-12-epi-LTB4 + ATP + CoA -> 5-oxo-12(R)-hydroxy-eicosa-(8E,10E,14Z)-trienoyl-CoA + AMP + PPi  (peroxisome)
   Genes: ACSL4 or ACSL3 or SLC27A2 or ACSL1 or ACSL6 or ACSL5
   Evidence: PMID 9784915
   MetaNetX MNXR191193

10. 3-hydroxyacyl-CoA dehydrogenase (MAR03808), EC 1.1.1.35
   3(S),12(R)-dihydroxy-5-oxo-eicosa-(8E,10E,14Z)-trienoyl-CoA + NAD+ <-> 3,5-dioxo-12(R)-hydroxy-eicosa-(8E,10E,14Z)-trienoyl-CoA + H+ + NADH  (cytosol)
   Genes: HSD17B10
   Evidence: PMID 7649996
   MetaNetX MNXR103877

11. palmitoyl-CoA hydrolase (MAR03810), EC 3.1.2.2
   3-oxo-10(R)-hydroxy-octadeca-(6E,8E,12Z)-trienoyl-CoA + H2O <-> 3-oxo-10(R)-hydroxy-octadeca-(6E,8E,12Z)-trienoate + CoA + H+  (cytosol)
   Genes: BAAT or ACOT1 or ACOT6
   Evidence: PMID 11673457
   MetaNetX MNXR103878

12. 3-hydroxyacyl-CoA dehydrogenase (MAR03812), EC 1.1.1.35
   3(S),12(S)-dihydroxy-5-oxo-eicosa-(8E,10E,14Z)-trienoyl-CoA + NAD+ <-> 3,5-dioxo-12(S)-hydroxy-eicosa-(8E,10E,14Z)-trienoyl-CoA + H+ + NADH  (cytosol)
   Genes: HSD17B10
   Evidence: PMID 7649996
   MetaNetX MNXR103879

13. palmitoyl-CoA hydrolase (MAR03814), EC 3.1.2.2
   3-oxo-10(S)-hydroxy-octadeca-(6E,8E,12Z)-trienoyl-CoA + H2O <-> 3-oxo-10(S)-hydroxy-octadeca-(6E,8E,12Z)-trienoate + CoA + H+  (cytosol)
   Genes: BAAT or ACOT1 or ACOT6
   Evidence: PMID 11673457
   MetaNetX MNXR103882

14. FMN reductase (NADPH) (prostaglandin J2) (MAR03834), EC 1.5.1.38, 1.5.1.39, 1.5.1.41
   prostaglandin J2 <-> delta-12-prostaglandin J2  (mitochondria)
   Evidence: PMID 11786541, 8521498
   MetaNetX MNXR195558

15. Glutathione Transferase (MAR03945), EC 2.5.1.18
   delta-12-prostaglandin J2 + GSH <-> S-(9-deoxy-delta9,12-PGD2)-glutathione  (mitochondria)
   Genes: MGST1 or GSTZ1 or GSTK1
   Evidence: PMID 9755286
   MetaNetX MNXR103952

16. prostaglandin J2 to delta-12-prostaglandin J2 conversion (MAR03836)
   prostaglandin J2 <-> delta-12-prostaglandin J2  (endoplasmic reticulum)
   Evidence: PMID 11786541, 8521498
   MetaNetX MNXR195558

17. Glutathione Transferase (MAR03961), EC 2.5.1.18
   delta-12-prostaglandin J2 + GSH <-> S-(9-deoxy-delta9,12-PGD2)-glutathione  (endoplasmic reticulum)
   Genes: MGST1 or MGST2 or MGST3
   Evidence: PMID 9755286
   MetaNetX MNXR103952

18. Leukotriene-B4 20-Monooxygenase (MAR03840), EC 1.14.14.94
   10,11-dihydro-12-epi-LTB4 + H+ + NADPH + O2 -> 20-OH-10,11-dihydro-LTB4 + H2O + NADP+  (cytosol)
   Evidence: PMID 8244977, 9862787
   MetaNetX MNXR206713

19. Leukotriene-B4 20-Monooxygenase (MAR03842), EC 1.14.14.94
   10,11-dihydro-12-epi-LTB4 + H+ + NADPH + O2 -> 20-OH-10,11-dihydro-LTB4 + H2O + NADP+  (endoplasmic reticulum)
   Genes: CYP4F22 or CYP4F2 or CYP4F3
   Evidence: PMID 8244977, 9862787
   MetaNetX MNXR206713

20. palmitoyl-CoA hydrolase (MAR03844), EC 3.1.2.2
   3(S),10(R)-OH-octadeca-6-trans-4,12-cis-trienoyl-CoA + H2O <-> 3(S),10(R)-OH-octadeca-6-trans-4,12-cis-trienoate + CoA + H+  (cytosol)
   Genes: BAAT or ACOT1 or ACOT6
   Evidence: PMID 11673457
   MetaNetX MNXR103908

21. long-chain-fatty-acid-CoA ligase (MAR03846), EC 6.2.1.3
   10,11-dihydro-12-epi-LTB4 + ATP + CoA -> 10,11-dihydro-LTB4-CoA + AMP + PPi  (mitochondria)
   Genes: ACSL4 or ACSL3 or ACSL1 or ACSL6 or ACSL5
   Evidence: PMID 9784915

22. long-chain-fatty-acid-CoA ligase (MAR03872), EC 6.2.1.3
   10,11-dihydro-12-epi-LTB4 + ATP + CoA -> 10,11-dihydro-LTB4-CoA + AMP + PPi  (endoplasmic reticulum)
   Genes: ACSL4 or ACSL3 or SLC27A2 or ACSL1 or ACSL6 or ACSL5
   Evidence: PMID 9784915

23. long-chain-fatty-acid-CoA ligase (MAR03874), EC 6.2.1.3
   10,11-dihydro-12-epi-LTB4 + ATP + CoA -> 10,11-dihydro-LTB4-CoA + AMP + PPi  (peroxisome)
   Genes: ACSL4 or ACSL3 or SLC27A2 or ACSL1 or ACSL6 or ACSL5
   Evidence: PMID 9784915

24. 3-hydroxyacyl-CoA dehydrogenase (MAR03876), EC 1.1.1.35
   3(S),5(S),12(R)-trihydroxy-eicosa-8-trans-6,14-cis-trienoyl-CoA + NAD+ <-> 3-oxo-5(S),12(R)-dihydroxy-eicosa-8-trans-6,14-cis-trienoyl-CoA + H+ + NADH  (cytosol)
   Genes: HSD17B10
   Evidence: PMID 11368003, 9862787
   MetaNetX MNXR103913

25. arachidonate to 9-peroxy-(5Z,7E,11Z,14Z)-eicosatetraenoate conversion (MAR03878)
   3 arachidonate + 5 H+ + 5 O2- -> 3 9-peroxy-(5Z,7E,11Z,14Z)-eicosatetraenoate + 4 H2O  (cytosol)
   Evidence: PMID 2123555

26. arachidonate to 12-peroxy-(5Z,8Z,10E,14Z)-eicosatetraenoate conversion (MAR03880)
   3 arachidonate + 5 H+ + 5 O2- -> 3 12-peroxy-(5Z,8Z,10E,14Z)-eicosatetraenoate + 4 H2O  (cytosol)
   Evidence: PMID 2123555

27. arachidonate to 8-peroxy-(5Z,9E,11Z,14Z)-eicosatetraenoate conversion (MAR03882)
   4 arachidonate + 5 O2 -> 4 8-peroxy-(5Z,9E,11Z,14Z)-eicosatetraenoate + 2 H2O  (cytosol)
   Evidence: PMID 2123555

28. arachidonate to 11-peroxy-(5Z,8Z,12E,14Z)-eicosatetraenoate conversion (MAR03884)
   3 arachidonate + 5 H+ + 5 O2- -> 3 11-peroxy-(5Z,8Z,12E,14Z)-eicosatetraenoate + 4 H2O  (cytosol)
   Evidence: PMID 2123555

29. palmitoyl-CoA hydrolase (15(S)-HPETE) (MAR03898), EC 3.1.2.2
   15(S)-HPETE <-> 15(S)-HEPE + H2O  (cytosol)
   Evidence: PMID 11034610
   MetaNetX MNXR103924

30. Arachidonate 5-Lipoxygenase (MAR03900), EC 1.13.11.34
   (18R)-HEPE + O2 -> 5,6-epoxy,(18R)-HEPE + H2O  (nucleus)
   Genes: ALOX5
   Evidence: PMID 11034610
   MetaNetX MNXR143349

31. Glutathione Transferase (MAR03938), EC 2.5.1.18
   9-deoxy-delta12-PGD2 + GSH <-> S-(9-deoxy-delta12-PGD2)-glutathione  (mitochondria)
   Genes: MGST1 or GSTZ1 or GSTK1
   Evidence: PMID 9755286
   MetaNetX MNXR103950

32. Glutathione Transferase (MAR03942), EC 2.5.1.18
   GSH + prostaglandin J2 <-> S-(PGJ2)-glutathione  (mitochondria)
   Genes: MGST1 or GSTZ1 or GSTK1
   Evidence: PMID 9755286
   MetaNetX MNXR103951

33. Glutathione Transferase (MAR03943), EC 2.5.1.18
   GSH + prostaglandin J2 <-> S-(PGJ2)-glutathione  (endoplasmic reticulum)
   Genes: MGST1 or MGST2 or MGST3
   Evidence: PMID 9755286
   MetaNetX MNXR103951

34. arachidonate 5-lipoxygenase (prostaglandin D2) (MAR03962), EC 1.13.11.34
   2 H+ + prostaglandin D2 <-> 9-deoxy-delta12-PGD2 + H2O  (endoplasmic reticulum)
   Evidence: PMID 9755286
   MetaNetX MNXR103953

35. Glutathione Transferase (MAR03941), EC 2.5.1.18
   9-deoxy-delta12-PGD2 + GSH <-> S-(9-deoxy-delta12-PGD2)-glutathione  (endoplasmic reticulum)
   Genes: MGST1 or MGST2 or MGST3
   Evidence: PMID 9755286
   MetaNetX MNXR103950

36. Glutathione Transferase (MAR03973), EC 2.5.1.18
   GSH + prostaglandin A2 <-> S-(PGA2)-glutathione  (endoplasmic reticulum)
   Genes: MGST1 or MGST2 or MGST3
   Evidence: PMID 9755286
   MetaNetX MNXR103959

37. Glutathione Transferase (MAR03976), EC 2.5.1.18
   GSH + prostaglandin A1 <-> S-(PGA1)-glutathione  (mitochondria)
   Genes: MGST1 or GSTZ1 or GSTK1
   Evidence: PMID 9755286
   MetaNetX MNXR103961

38. Glutathione Transferase (MAR03978), EC 2.5.1.18
   GSH + prostaglandin A1 <-> S-(PGA1)-glutathione  (endoplasmic reticulum)
   Genes: MGST1 or MGST2 or MGST3
   Evidence: PMID 9755286
   MetaNetX MNXR103961

39. palmitoyl-CoA hydrolase (MAR03981), EC 3.1.2.2
   18-CoA-18-oxo-dinor-LTB4 + H2O <-> CoA + H+ + omega-carboxy-trinor-LTB4  (cytosol)
   Genes: BAAT or ACOT1 or ACOT6
   Evidence: PMID 11673457
   MetaNetX MNXR103963

40. 3-hydroxyacyl-CoA dehydrogenase (MAR03983), EC 1.1.1.35
   20-CoA-20-oxo-18r-hydroxy-LTB4 + NAD+ <-> 18,20-dioxo-20-CoA-LTB4 + H+ + NADH  (cytosol)
   Genes: HSD17B10
   Evidence: PMID 12054595
   MetaNetX MNXR103967

41. Prostaglandin-E Synthase (MAR03985), EC 5.3.99.3
   prostaglandin H1 <-> prostaglandin E1  (nucleus)
   Genes: PTGES3
   Evidence: PMID 9115911, 9732298
   Rhea 50439, 50436; MetaNetX MNXR103985

42. Carbonyl Reductase (NADPH) (MAR03990), EC 1.1.1.184
   12-oxo-20-carboxy-LTB4 + H+ + NADPH <-> 12-oxo-10,11-dihydro-20-COOH-LTB4 + NADP+  (mitochondria)
   Genes: DHRS4
   Evidence: PMID 8244977, 9862787
   MetaNetX MNXR103986

43. Carbonyl Reductase (NADPH) (MAR03994), EC 1.1.1.184
   12-oxo-20-carboxy-LTB4 + H+ + NADPH <-> 12-oxo-10,11-dihydro-20-COOH-LTB4 + NADP+  (peroxisome)
   Genes: DHRS4
   Evidence: PMID 8244977, 9862787
   MetaNetX MNXR103986

44. Arachidonate: oxygen 12-oxidoreductase (MAR08545), EC 1.13.11.-
   arachidonate + O2 -> 12(R)-HPETE  (cytosol)
   Genes: ALOX12B
   KEGG R07038; MetaNetX MNXR110748

45. (13E)-(15S)-11alpha,15-dihydroxy-9-oxoprost-13-enoate:NADP+ 15-oxidoreductase (MAR08546), EC 1.1.1.197
   (13E)-11alpha-hydroxy-9,15-dioxoprost-13-enoate + H+ + NADPH <-> NADP+ + prostaglandin E1  (cytosol)
   Genes: DHRS4 or CBR1 or CBR3
   Rhea 11636; KEGG R04552; MetaNetX MNXR190768

46. leukotriene C4 hydrolysis (MAR08547)
   H2O + leukotriene C4 <-> glycine + leukotriene F4  (cytosol)
   Rhea 50743, 50740; MetaNetX MNXR169549

47. LTD4 hydrolysis (MAR08552)
   H2O + LTD4 <-> glycine + leukotriene E4  (cytosol)
   Rhea 48616; KEGG R05055; MetaNetX MNXR101249

48. leukotriene F4 hydrolysis (MAR08549)
   H2O + leukotriene F4 <-> glutamate + leukotriene E4  (cytosol)
   KEGG R05207; MetaNetX MNXR109393

49. leukotriene C4 synthase (GSH) (MAR08550), EC 4.4.1.20
   GSH + leukotriene A4 -> leukotriene C4  (endoplasmic reticulum)
   Genes: LTC4S
   Rhea 17619, 17617; KEGG R03059; MetaNetX MNXR197716

50. leukotriene-C4 hydrolase (MAR08548), EC 2.3.2.2
   H2O + leukotriene C4 <-> glutamate + LTD4  (endoplasmic reticulum)
   Genes: GGT5 or GGT1 or GGTLC2 or GGT7 or GGTLC1 or GGT6
   Rhea 31563; KEGG R09875; MetaNetX MNXR100134

51. cytochrome P450 (arachidonate) (MAR08554), EC 1.14.14.1
   arachidonate + H+ + NADPH + O2 -> 12-hydroxy-arachidonate + H2O + NADP+  (endoplasmic reticulum)
   Genes: CYP2F1
   MetaNetX MNXR102289

52. cytochrome P450 (arachidonate) (MAR08555), EC 1.14.14.1
   arachidonate + H+ + NADPH + O2 -> 18-hydroxy-arachidonate + H2O + NADP+  (endoplasmic reticulum)
   Genes: CYP4F8
   MetaNetX MNXR102293

53. cytochrome P450 (arachidonate) (MAR08556), EC 1.14.14.1
   arachidonate + H+ + NADPH + O2 -> 20-HETE + H2O + NADP+  (endoplasmic reticulum)
   Genes: CYP4F12
   MetaNetX MNXR145872

54. prostaglandin-endoperoxide synthase (arachidonate) (MAR08557), EC 1.14.99.1
   arachidonate + H+ + NADPH + 2 O2 -> H2O + NADP+ + prostaglandin H2  (cytosol)
   Genes: PTGS2 or PTGS1
   MetaNetX MNXR102588

55. prostaglandin-endoperoxide synthase (arachidonate) (MAR08558), EC 1.14.99.1
   arachidonate + H+ + NADPH + 2 O2 -> H2O + NADP+ + prostaglandin H2  (endoplasmic reticulum)
   Genes: PTGS2 or PTGS1
   MetaNetX MNXR102588

56. prostaglandin-D synthase (prostaglandin D2) (MAR08559), EC 5.3.99.2
   prostaglandin D2 <-> prostaglandin H2  (endoplasmic reticulum)
   Genes: PTGDS or HPGDS
   Rhea 10603, 10600; KEGG R02266; MetaNetX MNXR145966

57. prostaglandin E synthase (prostaglandin E2) (MAR08560), EC 5.3.99.3
   prostaglandin E2 <-> prostaglandin H2  (endoplasmic reticulum)
   Genes: PTGES3 or PTGES2 or PTGES
   Rhea 12896, 12893; KEGG R02265; MetaNetX MNXR145967

58. 20-OH-LTB4 to 20-COOH-LTB4 conversion (MAR08561)
   20-OH-LTB4 + O2 -> 20-COOH-LTB4 + H+ + H2O  (endoplasmic reticulum)
   MetaNetX MNXR102299

59. Formation of Thromboxane B2 (MAR10406)
   H2O + thromboxane A2 -> thromboxane B2  (cytosol)
   Evidence: PMID 21962087
   KEGG R03878; MetaNetX MNXR104982

Genes: PTGS2, PTGS1, PLPP3, ACSL4, ACSL3, ACSL1, ACSL6, ACSL5, SLC27A2, HSD17B10, BAAT, ACOT1, ACOT6, CYP4F22, CYP4F2, CYP4F3, ALOX5, MGST1, GSTZ1, GSTK1, MGST2, MGST3, PTGES3, DHRS4, ALOX12B, CBR1, CBR3, GGT5, GGT1, GGTLC2, GGT7, GGTLC1, GGT6, LTC4S, CYP2F1, CYP4F8, CYP4F12, PTGDS, HPGDS, PTGES2, PTGES